Cardiolipin Biosynthesis CL(i-13:0/15:0/17:0/a-25:0) (SMP0232680)

Organism: Homo sapiens
Category: Metabolite Pathway / Metabolic

Description
Cardiolipin (CL) is an important component of the inner mitochondrial membrane where it constitutes about 20% of the total lipid composition. It is essential for the optimal function of numerous enzymes that are involved in mitochondrial energy metabolism (Wikipedia). Cardiolipin biosynthesis occurs mainly in the mitochondria, but there also exists an alternative synthesis route for CDP-diacylglycerol that takes place in the endoplasmic reticulum. This second route may supplement this pathway. All membrane-localized enzymes are coloured dark green in the image. First, dihydroxyacetone phosphate (or glycerone phosphate) from glycolysis is used by the cytosolic enzyme glycerol-3-phosphate dehydrogenase [NAD(+)] to synthesize sn-glycerol 3-phosphate. Second, the mitochondrial outer membrane enzyme glycerol-3-phosphate acyltransferase esterifies an acyl-group to the sn-1 position of sn-glycerol 3-phosphate to form 1-acyl-sn-glycerol 3-phosphate (lysophosphatidic acid or LPA). Third, the enzyme 1-acyl-sn-glycerol-3-phosphate acyltransferase converts LPA into phosphatidic acid (PA or 1,2-diacyl-sn-glycerol 3-phosphate) by esterifying an acyl-group to the sn-2 position of the glycerol backbone. PA is then transferred to the inner mitochondrial membrane to continue cardiolipin synthesis. Fourth, magnesium-dependent phosphatidate cytidylyltransferase catalyzes the conversion of PA into CDP-diacylglycerol. Fifth, CDP-diacylglycerol--glycerol-3-phosphate 3-phosphatidyltransferase synthesizes phosphatidylglycerophosphate (PGP). Sixth, phosphatidylglycerophosphatase and protein-tyrosine phosphatase dephosphorylates PGP to form phosphatidylglycerol (PG). Last, cardiolipin synthase catalyzes the synthesis of cardiolipin by transferring a phosphatidyl group from a second CDP-diacylglycerol to PG. It requires a divalent metal cation cofactor.

Reactions among these elements
1. Dihydroxyacetone phosphate + NADH => Glycerol 3-phosphate + NAD; catalysed by Glycerol-3-phosphate dehydrogenase [NAD(+)], cytoplasmic (GPD1)
2. Isotridecanoyl-CoA + Glycerol 3-phosphate => Coenzyme A + LysoPA(i-13:0/0:0); catalysed by Glycerol-3-phosphate acyltransferase (GPAM)

Proteins
Glycerol-3-phosphate dehydrogenase [NAD(+)], cytoplasmic (GPD1, P21695); 1-Acyl-sn-glycerol-3-phosphate acyltransferase epsilon (AGPAT5, Q9NUQ2); Phosphatidate cytidylyltransferase 2 (CDS2, O95674); CDP-diacylglycerol--glycerol-3-phosphate 3-phosphatidyltransferase, mitochondrial (PGS1, Q32NB8); Phosphatidylglycerophosphatase and protein-tyrosine phosphatase 1 (PTPMT1, Q8WUK0); Cardiolipin synthase (CRLS1, Q9UJA2); Glycerol-3-phosphate acyltransferase

Genes in the diagram
GPAM

Metabolites
Coenzyme A; Cytidine monophosphate; Cytidine triphosphate; Dihydroxyacetone phosphate; Glycerol 3-phosphate; Hydrogen Ion; Isotridecanoyl-CoA; LysoPA(i-13:0/0:0); NAD; NADH; Pentadecanoyl-CoA; PG(16:0/16:0); Phosphate; Pyrophosphate; Water

References
PMID 16678169, PMID 21173190, PMID 22409430, PMID 18238778, PMID 24549054, PMID 7772607, PMID 14702039, PMID 17974005